TBepi3256_SEED_model (celawson87/reverseEcology): Alanine, aspartate and glutamate metabolism
Organism: an organism or community that the file does not name
12 reactions and 13 genes.
The model file names no subsystems; reactions are grouped by the subsystem or pathway that their identifiers have in BiGG, VMH, KEGG or MetaCyc, so a group may be only a fragment of its pathway.

1. L-Aspartic acid:oxygen oxidoreductase (deaminating), EC 1.4.3.16
   L-Aspartate + H2O + O2 -> Oxaloacetate + NH3 + H2O2  (cytosol_0)
   Genes: TBepi3256_CDS_989

2. L-Aspartate:2-oxoglutarate aminotransferase, EC 2.6.1.1
   L-Aspartate + 2-Oxoglutarate <-> Oxaloacetate + L-Glutamate  (cytosol_0)
   Genes: TBepi3256_CDS_299 or TBepi3256_CDS_1297

3. L-Glutamate:ammonia ligase (ADP-forming), EC 6.3.1.2
   ATP + NH3 + L-Glutamate -> H+ + Phosphate + L-Glutamine + ADP  (cytosol_0)
   Genes: TBepi3256_CDS_879

4. L-Glutamine:D-fructose-6-phosphate aminotransferase (hexose, EC 2.6.1.16
   D-fructose-6-phosphate + L-Glutamine <-> L-Glutamate + D-Glucosamine phosphate  (cytosol_0)
   Genes: TBepi3256_CDS_1358

5. L-Glutamate:NADP+ oxidoreductase (transaminating), EC 1.4.1.13
   NADP + 2 L-Glutamate <-> H+ + 2-Oxoglutarate + L-Glutamine + NADPH  (cytosol_0)
   Genes: TBepi3256_CDS_1468 and TBepi3256_CDS_1467

6. L-Glutamate:NADP+ oxidoreductase (deaminating), EC 1.4.1.4
   NADP + H2O + L-Glutamate <-> H+ + NH3 + 2-Oxoglutarate + NADPH  (cytosol_0)
   Genes: TBepi3256_CDS_1190

7. 4-Aminobutanoate:2-oxoglutarate aminotransferase, EC 2.6.1.19
   GABA + 2-Oxoglutarate <-> 4-Oxobutanoate + L-Glutamate  (cytosol_0)
   Genes: TBepi3256_CDS_479

8. L-Glutamate:NAD+ oxidoreductase (deaminating), EC 1.4.1.4
   H2O + NAD + L-Glutamate <-> H+ + NH3 + NADH + 2-Oxoglutarate  (cytosol_0)
   Genes: TBepi3256_CDS_1190

9. Succinate-semialdehyde:NAD+ oxidoreductase, EC 1.2.1.24
   H2O + 4-Oxobutanoate + NAD -> 2 H+ + Succinate + NADH  (cytosol_0)
   Genes: TBepi3256_CDS_1082

10. L-Citrulline:L-aspartate ligase (AMP-forming), EC 6.3.4.5
   ATP + L-Aspartate + Citrulline <-> AMP + L-Argininosuccinate + PPi  (cytosol_0)
   Genes: TBepi3256_CDS_1218

11. N-(L-Argininosuccinate) arginie-lyase, EC 4.3.2.1
   L-Argininosuccinate <-> Fumarate + L-Arginine  (cytosol_0)
   Genes: TBepi3256_CDS_1217

12. L-Alanine:NAD+ oxidoreductase (deaminating), EC 1.4.1.1
   H2O + NAD + L-Alanine <-> H+ + Pyruvate + NH3 + NADH  (cytosol_0)
   Genes: TBepi3256_CDS_841

Genes: TBepi3256_CDS_1217, TBepi3256_CDS_879, TBepi3256_CDS_989, TBepi3256_CDS_1358, TBepi3256_CDS_299, TBepi3256_CDS_1297, TBepi3256_CDS_1218, TBepi3256_CDS_1468, TBepi3256_CDS_1467, TBepi3256_CDS_1190, TBepi3256_CDS_841, TBepi3256_CDS_479, TBepi3256_CDS_1082